One subsystem of 165096.0 (lanl/friendlyNets), a genome-scale metabolic model of Weissella koreensis: 8 reactions and 6 genes.
The model file names no subsystems; reactions are grouped by the subsystem or pathway that their identifiers have in BiGG, VMH, KEGG or MetaCyc, so a group may be only a fragment of its pathway.

1. UDP-N-acetylmuramoyl-L-alanyl-D-glutamate:L-lysine gamma-ligase (ADP-forming), EC 6.3.2.7
   L-Lysine + UDP-N-acetylmuramoyl-L-alanyl-D-glutamate + ATP -> UDP-N-acetylmuramoyl-L-alanyl-D-glutamyl-L-lysine + ADP + Phosphate + H+  (cytosol)
   Genes: WP_006845510.1

2. UDP-N-acetylmuramoyl-L-alanyl-D-glutamyl-L-lysine:alanyl-D-alanine, EC 6.3.2.10
   UDP-N-acetylmuramoyl-L-alanyl-gamma-D-glutamyl-L-lysine + ATP + Ala-Ala -> ADP + Phosphate + H+ + UDPMurAc(oyl-L-Ala-D-gamma-Glu-L-Lys-D-Ala-D-Ala)  (cytosol)
   Genes: WP_006845883.1

3. UDPMurAc(oyl-L-Ala-D-gamma-Glu-L-Lys-D-Ala-D-Ala):undecaprenyl-phosphate phospho-N-acetylmuramoyl-pentapeptide-transferase, EC 2.7.8.13
   Undecaprenylphosphate + UDPMurAc(oyl-L-Ala-D-gamma-Glu-L-Lys-D-Ala-D-Ala) <-> MurAc(oyl-L-Ala-D-gamma-Glu-L-Lys-D-Ala-D-Ala)-diphospho- undecaprenol + UMP  (cytosol)
   Genes: WP_006845636.1

4. UDP-N-acetylmuramoyl-L-alanyl-gamma-D-glutamyl-meso-2,6-diaminopimeloyl-D-alanyl-D-alanine:undecaprenyl-phosphate phospho-N-acetylmuramoyl-pentapeptide-transferase, EC 2.7.8.13
   UDP-N-acetylmuramoyl-L-alanyl-D-glutamyl-6-carboxy-L-lysyl-D-alanyl- D-alanine + Undecaprenylphosphate <-> UMP + Undecaprenyl-diphospho-N-acetylmuramoyl-L-alanyl-D-glutamyl-meso-2-6-diaminopimeloyl-D-alanyl-D-alanine  (cytosol)
   Genes: WP_006845636.1

5. UDP-N-acetyl-D-glucosamine:undecaprenyl-diphospho-N-acetylmuramoyl-L-alanyl-gamma-D-glutamyl-meso-2,6-diaminopimeloyl-D-alanyl-D-alanine 4-beta-N-acetylglucosaminlytransferase, EC 2.4.1.227
   UDP-N-acetylglucosamine + Undecaprenyl-diphospho-N-acetylmuramoyl-L-alanyl-D-glutamyl-meso-2-6-diaminopimeloyl-D-alanyl-D-alanine <-> Undecaprenyl-diphospho-N-acetylmuramoyl--N-acetylglucosamine-L-ala-D-glu-meso-2-6-diaminopimeloyl-D-ala-D-ala + UDP  (cytosol)
   Genes: WP_006845634.1

6. UDP-N-acetyl-D-glucosamine:N-acetyl-alpha-D-muramyl(oyl-L-Ala-gamma-D-Glu-L-Lys-D-Ala-D-Ala)-diphosphoundecaprenol 4-beta-N-acetylglucosaminlytransferase, EC 2.4.1.227
   UDP-N-acetylglucosamine + MurAc(oyl-L-Ala-D-gamma-Glu-L-Lys-D-Ala-D-Ala)-diphospho- undecaprenol <-> UDP + Undecaprenyl-diphospho-N-acetylmuramoyl-(N-acetylglucosamine)-L-alanyl-gamma-D-glutamyl-L-lysyl-D-alanyl-D-alanine  (cytosol)
   Genes: WP_006845634.1

7. Undecaprenyl-diphospho-N-acetylmuramoyl-(N-acetylglucosamine)-L-alanyl-gamma-D-glutamyl-L-lysyl-D-alanyl-D-alanine:ammonia ligase (ADP-forming), EC 6.3.5.-
   Undecaprenyl-diphospho-N-acetylmuramoyl-(N-acetylglucosamine)-L-alanyl-gamma-D-glutamyl-L-lysyl-D-alanyl-D-alanine + ATP + NH3 -> Undecaprenyl-diphospho-N-acetylmuramoyl-(N-acetylglucosamine)-L-alanyl-D-isoglutaminyl-L-lysyl-D-alanyl-D-alanine + ADP + Phosphate + H+  (cytosol)
   Genes: WP_006844983.1

8. Undecaprenyl-diphosphate phosphohydrolase, EC 3.6.1.27
   H2O + Bactoprenyl diphosphate -> Phosphate + 2 H+ + Undecaprenylphosphate  (cytosol)
   Genes: WP_006846228.1

Subsystem: Peptidoglycan biosynthesis